Helicobacter pylori 26695 SEED model (ModelSEED/ProjectNotebooks): Lysine biosynthesis
Organism: Helicobacter pylori 26695
8 reactions and 8 genes.
The model file names no subsystems; reactions are grouped by the subsystem or pathway that their identifiers have in BiGG, VMH, KEGG or MetaCyc, so a group may be only a fragment of its pathway.

- H2O + N-Succinyl-L-2,6-diaminopimelate -> Succinate + LL-2,6-Diaminopimelate in the cytosol. N-Succinyl-LL-2,6-diaminoheptanedioate amidohydrolase (EC 3.5.1.18), encoded by peg.208.
- LL-2,6-Diaminopimelate <-> meso-2,6-Diaminopimelate in the cytosol. LL-2,6-Diaminoheptanedioate 2-epimerase (EC 5.1.1.7), encoded by peg.559.
- ATP + meso-2,6-Diaminopimelate + UDP-N-acetylmuramoyl-L-alanyl-D-glutamate -> ADP + Phosphate + H+ + UDP-N-acetylmuramoyl-L-alanyl-D-gamma-glutamyl-meso-2-6-diaminopimelate in the cytosol. UDP-N-acetylmuramoyl-L-alanyl-D-glutamate:meso-2,6- (EC 6.3.2.13), encoded by peg.1481.
- ATP + Ala-Ala + UDP-N-acetylmuramoyl-L-alanyl-D-gamma-glutamyl-meso-2-6-diaminopimelate -> ADP + Phosphate + H+ + UDP-N-acetylmuramoyl-L-alanyl-D-glutamyl-6-carboxy-L-lysyl-D-alanyl- D-alanine in the cytosol. UDP-N-acetylmuramoyl-L-alanyl-D-glutamyl-meso-2,6- (EC 6.3.2.10), encoded by peg.732.
- H+ + meso-2,6-Diaminopimelate -> CO2 + L-Lysine in the cytosol. meso-2,6-Diaminoheptanedioate carboxy-lyase (EC 4.1.1.20), encoded by peg.286.
- 2-Oxoglutarate + N-Succinyl-L-2,6-diaminopimelate <-> L-Glutamate + N-Succinyl-L-2-amino-6-oxopimelate in the cytosol. N-Succinyl-L-2,6-diaminoheptanedioate:2-ocoglytarate (EC 2.6.1.17), encoded by peg.616.
- NADPH + H+ + Dihydrodipicolinate -> NADP + tetrahydrodipicolinate in the cytosol. 2,3,4,5-Tetrahydrodipicolinate:NADP+ oxidoreductase (EC 1.3.1.26), encoded by peg.505.
- H2O + Succinyl-CoA + tetrahydrodipicolinate -> CoA + N-Succinyl-L-2-amino-6-oxopimelate in the cytosol. Succinyl-CoA:2,3,4,5-tetrahydropyridine-2,6-dicarboxylate (EC 2.3.1.117), encoded by peg.618.

Genes: peg.208, peg.1481, peg.286, peg.559, peg.732, peg.618, peg.616, peg.505